853.268 (emmamglass/ProbioticsAndWomensHealth): genome-scale metabolic model of Faecalibacterium prausnitzii
File 853.268.sbml in the GitHub repository emmamglass/ProbioticsAndWomensHealth.

The model has 914 reactions, 991 metabolites and 732 genes. Metabolites by compartment: cytosol 942, extracellular 49.
The model file names no subsystems; reactions are grouped by the subsystem or pathway that their identifiers have in BiGG, VMH, KEGG or MetaCyc, so a group may be only a fragment of its pathway.

Subsystems (reactions, genes):
- Reactions with no subsystem: 82, 112
- Purine metabolism: 68, 84
- Pyrimidine metabolism: 58, 55
- Exchange and demand reactions: 50, 0
- Transport: 45, 0
- Fatty acid biosynthesis: 35, 14
- Porphyrin and chlorophyll metabolism: 32, 38
- Glycolysis / Gluconeogenesis: 26, 39
- Arginine and proline metabolism: 22, 23
- Cysteine and methionine metabolism: 21, 29
- Galactose metabolism: 20, 21
- Nicotinate and nicotinamide metabolism: 17, 20
- Glycine, serine and threonine metabolism: 17, 19
- Amino sugar and nucleotide sugar metabolism: 16, 19
- Valine, leucine and isoleucine biosynthesis: 16, 9
- Starch and sucrose metabolism: 14, 29
- Pentose phosphate pathway: 14, 19
- Pentose and glucuronate interconversions: 14, 14
- Pantothenate and CoA biosynthesis: 13, 16
- Phenylalanine, tyrosine and tryptophan biosynthesis: 13, 18
- Lysine biosynthesis: 13, 19
- Terpenoid backbone biosynthesis: 12, 9
- Alanine, aspartate and glutamate metabolism: 12, 21
- Glycerophospholipid metabolism: 11, 17
- Histidine metabolism: 11, 10
- Fructose and mannose metabolism: 10, 16
- Ubiquinone and other terpenoid-quinone biosynthesis: 10, 8
- Pyruvate metabolism: 10, 17
- One carbon pool by folate: 10, 10
- Drug metabolism - other enzymes: 9, 12
- Glyoxylate and dicarboxylate metabolism: 9, 15
- Citrate cycle (TCA cycle): 9, 9
- Selenocompound metabolism: 8, 19
- Folate biosynthesis: 8, 13
- Thiamine metabolism: 8, 9
- Phenylalanine metabolism: 8, 12
- Methane metabolism: 7, 12
- Propanoate metabolism: 7, 8
- Valine, leucine and isoleucine degradation: 7, 2
- Peptidoglycan biosynthesis: 6, 9
- Tryptophan metabolism: 6, 6
- Vitamin B6 metabolism: 6, 4
- Glucosinolate biosynthesis: 6, 1
- Streptomycin biosynthesis: 5, 12
- Glycerolipid metabolism: 5, 5
- Nitrogen metabolism: 5, 8
- Riboflavin metabolism: 4, 12
- Glutathione metabolism: 4, 3
- Benzoate degradation: 4, 4
- Fatty Acid Degradation: 4, 6
- Tyrosine metabolism: 4, 4
- Sphingolipid metabolism: 3, 8
- Butanoate metabolism: 3, 2
- D-Glutamine and D-glutamate metabolism: 3, 3
- Lipopolysaccharide biosynthesis: 3, 4
- Ascorbate and aldarate metabolism: 3, 4
- Sulfur metabolism: 3, 2
- Drug metabolism - cytochrome P450: 3, 1
- Butirosin and neomycin biosynthesis: 2, 4
- Chloroalkane and chloroalkene degradation: 2, 3
- Aminobenzoate degradation: 2, 3
- Cyanoamino acid metabolism: 2, 5
- Carbon fixation in photosynthetic organisms: 2, 4
- molybdenum cofactor biosynthesis: 2, 6
- Biotin metabolism: 2, 3
- Taurine and hypotaurine metabolism: 2, 2
- Chlorocyclohexane and chlorobenzene degradation: 2, 2
- Toluene degradation: 2, 1
- D-Alanine metabolism: 2, 3
- Aminoacyl-tRNA biosynthesis: 2, 1
- Metabolism of xenobiotics by cytochrome P450: 2, 2
- Naphthalene degradation: 2, 2
- superpathway of seleno-compound metabolism: 1, 4
- lactose degradation II: 1, 6
- N-Glycan biosynthesis: 1, 2
- Phosphonate and phosphinate metabolism: 1, 2
- staurosporine biosynthesis: 1, 1
- Biosynthesis of type II polyketide backbone: 1, 1
- Styrene degradation: 1, 2
- Ether lipid metabolism: 1, 1
- Inositol phosphate metabolism: 1, 1
- Biosynthesis of unsaturated fatty acids: 1, 2
- enterobacterial common antigen biosynthesis: 1, 1
- Phenylpropanoid biosynthesis: 1, 5
- fructoselysine and psicoselysine degradation: 1, 2
- Biosynthesis of ansamycins: 1, 2
- Flavone and flavonol biosynthesis: 1, 1
- Steroid hormone biosynthesis: 1, 1
- beta-Alanine metabolism: 1, 1
- glycerol degradation V: 1, 1
- Fatty acid elongation: 1, 1
- Penicillin and cephalosporin biosynthesis: 1, 1
- Fluorobenzoate degradation: 1, 1
- Biosynthesis of vancomycin group antibiotics: 1, 1
- fatty acid beta-oxidation II (peroxisome): 1, 2
- Glycosphingolipid biosynthesis - ganglio series: 1, 2
- Retinol metabolism: 1, 1
- citrate lyase activation: 1, 1
- acetyl-CoA fermentation to butanoate II: 1, 1
- L-lysine biosynthesis I: 1, 0
- L-methionine biosynthesis IV (archaea): 1, 0
- oxalate degradation I: 1, 0
- iron reduction and absorption: 1, 0
- nitrogen fixation I (ferredoxin): 1, 0
- L-proline biosynthesis II (from arginine): 1, 0
- assimilatory sulfate reduction II: 1, 0

Biomass reaction Biomass Reaction: 0.4 Protein biosynthesis + 0.15 RNA transcription + 0.05 DNA replication + 0.05 Lipid + 0.2 Cofactor Pool + 20 H2O + 20 ATP => Biomass + 20 ADP + 20 Phosphate